A KEGG organism pathway
Organism: Macaca mulatta (rhesus monkey) (Eukaryotes > Animals > Mammals > Primates) (part 5 of 15)
Derived from the reference map by orthology, which does not show that the pathway is active here.

Reaction sequence 40:
Step 2: Xanthosine 5'-phosphate <=> GMP. ATP + Xanthosine 5'-phosphate + Ammonia <=> AMP + Diphosphate + GMP (R01230, EC 6.3.5.2). Catalysed by GMP synthase (glutamine-hydrolysing): GMPS (706932). Alternatively: ATP + Xanthosine 5'-phosphate + L-Glutamine + H2O <=> AMP + Diphosphate + GMP + L-Glutamate (R01231, EC 6.3.5.2). Catalysed by GMP synthase (glutamine-hydrolysing): GMPS.
Step 3: GMP <=> GDP. ATP + GMP <=> ADP + GDP (R00332, EC 2.7.4.8). Catalysed by guanylate kinase: GUK1 (695272).
Step 4: GDP <=> GTP. ATP + GDP <=> ADP + GTP (R00330, EC 2.7.4.6). Catalysed by nucleoside-diphosphate kinase: NME1, NME2, NME4, NME7, NME6, NME3; adenylate/nucleoside-diphosphate kinase: AK9.

Reaction sequence 41:
Step 1: UMP <=> UDP. ATP + UMP <=> ADP + UDP (R00158, EC 2.7.4.14). Catalysed by UMP-CMP kinase: 700256, CMPK1 (710196); UMP-CMP kinase 2, mitochondrial: CMPK2 (708602).
Step 2: UDP <=> UTP. ATP + UDP <=> ADP + UTP (R00156, EC 2.7.4.6). Catalysed by nucleoside-diphosphate kinase: NME1, NME2, NME4, NME7, NME6, NME3; adenylate/nucleoside-diphosphate kinase: AK9.
Step 3: UTP <=> CTP. ATP + UTP + Ammonia <=> ADP + Orthophosphate + CTP (R00571, EC 6.3.4.2). Catalysed by CTP synthase: CTPS1 (695498), CTPS2 (721014). Alternatively: ATP + UTP + L-Glutamine + H2O <=> ADP + Orthophosphate + CTP + L-Glutamate (R00573, EC 6.3.4.2). Catalysed by CTP synthase: CTPS1, CTPS2.
Step 4: CTP <=> CDP. ATP + CDP <=> ADP + CTP (R00570, EC 2.7.4.6). Catalysed by nucleoside-diphosphate kinase: NME1, NME2, NME4, NME7, NME6, NME3; adenylate/nucleoside-diphosphate kinase: AK9.

Reaction sequence 42:
Step 1: Tetrahydrofolate <=> 5,10-Methylenetetrahydrofolate. 5,10-Methylenetetrahydrofolate + Glycine + H2O <=> Tetrahydrofolate + L-Serine (R00945, EC 2.1.2.1). Catalysed by glycine hydroxymethyltransferase: SHMT1 (701186), SHMT2 (714433).
Step 2: 5,10-Methylenetetrahydrofolate <=> 5,10-Methenyltetrahydrofolate. 5,10-Methylenetetrahydrofolate + NADP+ <=> 5,10-Methenyltetrahydrofolate + NADPH (R01220, EC 1.5.1.5). Catalysed by methylenetetrahydrofolate dehydrogenase (NADP+) / methenyltetrahydrofolate cyclohydrolase / formyltetrahydrofolate synthetase: MTHFD1 (707059). Alternatively: 5,10-Methylenetetrahydrofolate + NAD+ <=> 5,10-Methenyltetrahydrofolate + NADH (R01218, EC 1.5.1.15). Catalysed by methylenetetrahydrofolate dehydrogenase(NAD+) / 5,10-methenyltetrahydrofolate cyclohydrolase: MTHFD2L (702907), MTHFD2 (714974).
Step 3: 5,10-Methenyltetrahydrofolate <=> 10-Formyltetrahydrofolate. 5,10-Methenyltetrahydrofolate + H2O <=> 10-Formyltetrahydrofolate + H+ (R01655, EC 3.5.4.9). Catalysed by methylenetetrahydrofolate dehydrogenase (NADP+) / methenyltetrahydrofolate cyclohydrolase / formyltetrahydrofolate synthetase: MTHFD1; methylenetetrahydrofolate dehydrogenase(NAD+) / 5,10-methenyltetrahydrofolate cyclohydrolase: MTHFD2L, MTHFD2.
Step 4: 10-Formyltetrahydrofolate <=> Tetrahydrofolate. Tetrahydrofolate + Formate + ATP <=> ADP + Orthophosphate + 10-Formyltetrahydrofolate (R00943, EC 6.3.4.3). Catalysed by methylenetetrahydrofolate dehydrogenase (NADP+) / methenyltetrahydrofolate cyclohydrolase / formyltetrahydrofolate synthetase: MTHFD1; monofunctional C1-tetrahydrofolate synthase, mitochondrial: MTHFD1L (705222).

Reaction sequence 43:
Step 1: L-Tyrosine <=> 3,4-Dihydroxy-L-phenylalanine. L-Tyrosine + Oxygen <=> 3,4-Dihydroxy-L-phenylalanine + H2O (R00731, EC 1.14.18.1). Catalysed by tyrosinase: TYR (705792). Alternatively: Tetrahydrobiopterin + L-Tyrosine + Oxygen <=> 3,4-Dihydroxy-L-phenylalanine + Dihydrobiopterin + H2O (R01815, EC 1.14.16.2). Catalysed by tyrosine 3-monooxygenase: TH (721137).
Step 2: 3,4-Dihydroxy-L-phenylalanine <=> Dopamine. 3,4-Dihydroxy-L-phenylalanine <=> Dopamine + CO2 (R02080, EC 4.1.1.28). Catalysed by aromatic-L-amino-acid/L-tryptophan decarboxylase: DDC (693677).
Step 3: Dopamine <=> L-Noradrenaline. Dopamine + 2 Ascorbate + Oxygen <=> L-Noradrenaline + 2 Monodehydroascorbate + H2O (R02535, EC 1.14.17.1). Catalysed by dopamine beta-monooxygenase: DBH (574105).
Step 4: L-Noradrenaline <=> L-Adrenaline. S-Adenosyl-L-methionine + L-Noradrenaline <=> S-Adenosyl-L-homocysteine + L-Adrenaline (R02533, EC 2.1.1.28). Catalysed by phenylethanolamine N-methyltransferase: PNMT (697444).

Reaction sequence 44:
Step 1: Pantothenate <=> D-4'-Phosphopantothenate. ATP + Pantothenate <=> ADP + D-4'-Phosphopantothenate (R03018, EC 2.7.1.33). Catalysed by type II pantothenate kinase: PANK3 (100427204), PANK1 (696041), PANK2 (717639).
Step 2: D-4'-Phosphopantothenate <=> (R)-4'-Phosphopantothenoyl-L-cysteine. ATP + D-4'-Phosphopantothenate + L-Cysteine <=> AMP + Diphosphate + (R)-4'-Phosphopantothenoyl-L-cysteine (R04230, EC 6.3.2.51). Catalysed by phosphopantothenate---cysteine ligase (ATP): PPCS (697064).
Step 3: (R)-4'-Phosphopantothenoyl-L-cysteine <=> Pantetheine 4'-phosphate. (R)-4'-Phosphopantothenoyl-L-cysteine <=> Pantetheine 4'-phosphate + CO2 (R03269, EC 4.1.1.36). Catalysed by phosphopantothenoylcysteine decarboxylase: PPCDC (704015).
Step 4: Pantetheine 4'-phosphate <=> Dephospho-CoA. ATP + Pantetheine 4'-phosphate <=> Diphosphate + Dephospho-CoA (R03035, EC 2.7.7.3). Catalysed by phosphopantetheine adenylyltransferase / dephospho-CoA kinase: COASY (710491).
Step 5: Dephospho-CoA <=> CoA. ATP + Dephospho-CoA <=> ADP + CoA (R00130, EC 2.7.1.24). Catalysed by phosphopantetheine adenylyltransferase / dephospho-CoA kinase: COASY.

Reaction sequence 45:
Step 1: Palmitoyl-CoA <=> 3-Dehydrosphinganine. Palmitoyl-CoA + L-Serine <=> 3-Dehydrosphinganine + CoA + CO2 (R01281, EC 2.3.1.50). Catalysed by serine palmitoyltransferase: SPTLC3 (693775), SPTLC1 (705324), SPTLC2 (707625).
Step 2: 3-Dehydrosphinganine <=> Sphinganine. Sphinganine + NADP+ <=> 3-Dehydrosphinganine + NADPH + H+ (R02978, EC 1.1.1.102). Catalysed by 3-dehydrosphinganine reductase: KDSR (700476).
Step 3: Sphinganine <=> Dihydroceramide. Acyl-CoA + Sphinganine <=> CoA + Dihydroceramide (R06517, EC 2.3.1.291, 2.3.1.297, 2.3.1.298, 2.3.1.299). Catalysed by sphingoid base N-stearoyltransferase: CERS1 (106994665); sphingoid base N-palmitoyltransferase: CERS6 (704953), CERS5 (713449); very-long-chain ceramide synthase: CERS4 (706728), CERS2 (716180); very-long-chain ceramide synthase / ultra-long-chain ceramide synthase: CERS3 (693696).
Step 4: Dihydroceramide <=> N-Acylsphingosine. Dihydroceramide + 2 Ferrocytochrome b5 + Oxygen + 2 H+ <=> N-Acylsphingosine + 2 Ferricytochrome b5 + 2 H2O (R06519, EC 1.14.19.17). Catalysed by sphingolipid 4-desaturase/C4-monooxygenase: DEGS1 (702128), DEGS2 (717222).
Step 5: N-Acylsphingosine <=> Sphingosine. N-Acylsphingosine + H2O <=> Fatty acid + Sphingosine (R01494, EC 3.5.1.23). Catalysed by alkaline ceramidase: ACER1 (699093), ACER2 (712170); acid ceramidase: ASAH1 (703699); neutral ceramidase: ASAH2 (703913).

Reaction sequence 46:
Step 1: (Glc)3 (GlcNAc)2 (Man)9 (Asn)1 <=> (Glc)2 (GlcNAc)2 (Man)9 (Asn)1. H2O + G00009 <=> beta-D-Glucose + G00171 (R05979, EC 3.2.1.106). Catalysed by mannosyl-oligosaccharide glucosidase: MOGS (708913).
Step 2: (Glc)2 (GlcNAc)2 (Man)9 (Asn)1 <=> (Glc)1 (GlcNAc)2 (Man)9 (Asn)1. H2O + G00171 <=> D-Glucose + G00010 (R05980, EC 3.2.1.207). Catalysed by mannosyl-oligosaccharide alpha-1,3-glucosidase: GANAB (718672).
Step 3: (Glc)1 (GlcNAc)2 (Man)9 (Asn)1 <=> (GlcNAc)2 (Man)9 (Asn)1. H2O + G00010 <=> D-Glucose + G00011 (R05981, EC 3.2.1.207). Catalysed by mannosyl-oligosaccharide alpha-1,3-glucosidase: GANAB.
Step 4: (GlcNAc)2 (Man)9 (Asn)1 <=> (GlcNAc)2 (Man)8 (Asn)1. H2O + G00011 <=> D-Mannose + G10694 (R06722, EC 3.2.1.209). Catalysed by endoplasmic reticulum Man9GlcNAc2 1,2-alpha-mannosidase: MAN1B1 (706918).
Step 5: (GlcNAc)2 (Man)8 (Asn)1 <=> (GlcNAc)2 (Man)5 (Asn)1. G10694 + 3 H2O <=> G00012 + 3 D-Mannose (R12479, EC 3.2.1.113). Catalysed by mannosyl-oligosaccharide alpha-1,2-mannosidase: MAN1A2 (711548), MAN1A1 (714609), MAN1C1 (719686).

Reaction sequence 47 (genes listed for only part of it):
Step 1: Keratan sulfate <=> (Gal)2 (GlcNAc)2 (S)3. Reaction R07805. No gene is listed for this step.
Step 2: (Gal)2 (GlcNAc)2 (S)3 <=> (Gal)2 (GlcNAc)2 (S)2. G01945 + H2O <=> G01977 + Sulfate (R07806, EC 3.1.6.4). Catalysed by N-acetylgalactosamine-6-sulfatase: GALNS (697850).
Step 3: (Gal)2 (GlcNAc)2 (S)2 <=> (Gal)1 (GlcNAc)2 (S)2. G01977 + H2O <=> G13073 + D-Galactose (R07807, EC 3.2.1.23). Catalysed by beta-galactosidase: GLB1 (709355).
Step 4: (Gal)1 (GlcNAc)2 (S)2 <=> (Gal)1 (GlcNAc)2 (S)1. G13073 + H2O <=> G13074 + Sulfate (R07808, EC 3.1.6.14). Catalysed by N-acetylglucosamine-6-sulfatase: GNS.
Step 5: (Gal)1 (GlcNAc)2 (S)1 <=> (Gal)1 (GlcNAc)1 (S)1. G13074 + H2O <=> G01391 + N-Acetyl-D-glucosamine (R07809, EC 3.2.1.52). Catalysed by hexosaminidase: HEXA (698251), HEXB (704464).
Alternative to steps 4-5: (Gal)1 (GlcNAc)2 (S)2 <=> (Gal)1 (GlcNAc)1 (S)1. G13073 + H2O <=> G01391 + N-Acetyl-D-glucosamine 6-sulfate (R07810, EC 3.2.1.52). Catalysed by hexosaminidase: HEXA, HEXB.

Reaction sequence 48:
Step 1: GTP <=> (8S)-3',8-Cyclo-7,8-dihydroguanosine 5'-triphosphate. GTP + S-Adenosyl-L-methionine + Reduced acceptor <=> (8S)-3',8-Cyclo-7,8-dihydroguanosine 5'-triphosphate + 5'-Deoxyadenosine + L-Methionine + Acceptor (R09394, EC 4.1.99.22). Catalysed by GTP 3',8-cyclase / cyclic pyranopterin monophosphate synthase: MOCS1 (719625).
Step 2: (8S)-3',8-Cyclo-7,8-dihydroguanosine 5'-triphosphate <=> Precursor Z. (8S)-3',8-Cyclo-7,8-dihydroguanosine 5'-triphosphate + H2O <=> Precursor Z + Diphosphate (R11372, EC 4.6.1.17). Catalysed by GTP 3',8-cyclase / cyclic pyranopterin monophosphate synthase: MOCS1.
Step 3: Precursor Z <=> Molybdopterin. Precursor Z + 2 Thiocarboxy-[sulfur-carrier protein] <=> Molybdopterin + 2 Sulfur-carrier protein (R09395, EC 2.8.1.12). Catalysed by molybdopterin synthase catalytic subunit: MOCS2 (703689).
Step 4: Molybdopterin <=> Adenylated molybdopterin. ATP + Molybdopterin <=> Diphosphate + Adenylated molybdopterin (R09726, EC 2.7.7.75). Catalysed by gephyrin: GPHN (709677).
Step 5: Adenylated molybdopterin <=> Molybdoenzyme molybdenum cofactor. Adenylated molybdopterin + Molybdate <=> Molybdoenzyme molybdenum cofactor + AMP + H2O (R09735, EC 2.10.1.1). Catalysed by gephyrin: GPHN.

Reaction sequence 49:
Step 1: GMP <=> Guanosine. GMP + H2O <=> Guanosine + Orthophosphate (R01227, EC 3.1.3.5). Catalysed by 5'-nucleotidase: NT5M, NT5C1B, NT5C, NT5DC4, NT5C2, NT5C1A; 5'-nucleotidase: NT5E.
Step 2: Guanosine <=> Guanine. Guanosine + Orthophosphate <=> Guanine + alpha-D-Ribose 1-phosphate (R02147, EC 2.4.2.1). Catalysed by purine-nucleoside phosphorylase: PNP; purine-nucleoside/S-methyl-5'-thioadenosine phosphorylase / adenosine deaminase: LACC1.
Step 3: Guanine <=> Xanthine. Guanine + H2O <=> Xanthine + Ammonia (R01676, EC 3.5.4.3). Catalysed by guanine deaminase: GDA (701796).
Step 4: Xanthine <=> Urate. Reaction R02103 (XDH), as in step 7 of reaction sequence 20. Alternatively: Reaction R02107 (XDH), as in step 7 of reaction sequence 20.

Reaction sequence 50:
Step 1: Progesterone <=> 11-Deoxycorticosterone. Progesterone + [Reduced NADPH---hemoprotein reductase] + Oxygen <=> 11-Deoxycorticosterone + [Oxidized NADPH---hemoprotein reductase] + H2O (R02213, EC 1.14.14.16). Catalysed by steroid 21-monooxygenase: CYP21A2.
Step 2: 11-Deoxycorticosterone <=> Corticosterone. 11-Deoxycorticosterone + 2 Reduced ferredoxin + Oxygen + 2 H+ <=> Corticosterone + 2 Oxidized ferredoxin + H2O (R03851, EC 1.14.15.4). Catalysed by steroid 11beta-monooxygenase: CYP11B1; steroid 11beta-monooxygenase / corticosterone 18-monooxygenase: CYP11B2.
Step 3: Corticosterone <=> 18-Hydroxycorticosterone. Corticosterone + 2 Reduced adrenal ferredoxin + Oxygen + 2 H+ <=> 18-Hydroxycorticosterone + 2 Oxidized adrenal ferredoxin + H2O (R03262, EC 1.14.15.4, 1.14.15.5). Catalysed by steroid 11beta-monooxygenase / corticosterone 18-monooxygenase: CYP11B2.
Step 4: 18-Hydroxycorticosterone <=> Aldosterone. 18-Hydroxycorticosterone + Reduced adrenal ferredoxin + Oxygen <=> Aldosterone + Oxidized adrenal ferredoxin + 2 H2O (R03263, EC 1.14.15.4, 1.14.15.5). Catalysed by steroid 11beta-monooxygenase / corticosterone 18-monooxygenase: CYP11B2.

Reaction sequence 51:
Step 1: L-Tyrosine <=> 3-Iodo-L-tyrosine. Hydroiodic acid + 3-Iodo-L-tyrosine <=> Iodine + L-Tyrosine (R03539, EC 1.11.1.8). Catalysed by thyroid peroxidase: TPO (721610).
Step 2: 3-Iodo-L-tyrosine <=> 3,5-Diiodo-L-tyrosine. Hydroiodic acid + 3,5-Diiodo-L-tyrosine <=> 3-Iodo-L-tyrosine + Iodine (R03973, EC 1.11.1.8). Catalysed by thyroid peroxidase: TPO.
Step 3: 3,5-Diiodo-L-tyrosine <=> Triiodothyronine. 3-Iodo-L-tyrosine + 3,5-Diiodo-L-tyrosine + Hydrogen peroxide <=> Triiodothyronine + Dehydroalanine + 2 H2O (R03953, EC 1.11.1.8). Catalysed by thyroid peroxidase: TPO.
Step 4: From the product of step 2: 3,5-Diiodo-L-tyrosine <=> Thyroxine. 2 3,5-Diiodo-L-tyrosine + Hydrogen peroxide <=> Thyroxine + Dehydroalanine + 2 H2O (R03208, EC 1.11.1.8). Catalysed by thyroid peroxidase: TPO.

Reaction sequence 52:
Step 1: L-Methionine <=> S-Adenosyl-L-methionine. Reaction R00177 (MAT2A, MAT2B, MAT1A), as in step 1 of reaction sequence 14.
Step 2: S-Adenosyl-L-methionine <=> S-Adenosyl-L-homocysteine. S-Adenosyl-L-methionine + DNA cytosine <=> S-Adenosyl-L-homocysteine + 5-Methylcytosine in DNA (R04858, EC 2.1.1.37). Catalysed by DNA (cytosine-5)-methyltransferase 1: DNMT1 (574321); DNA (cytosine-5)-methyltransferase 3: DNMT3A (694822).
Step 3: S-Adenosyl-L-homocysteine <=> L-Homocysteine. S-Adenosyl-L-homocysteine + H2O <=> Adenosine + L-Homocysteine (R00192, EC 3.13.2.1). Catalysed by adenosylhomocysteinase: 698344, AHCYL1 (700681), AHCYL2 (703491), AHCY (708183).
Step 4: L-Serine + L-Homocysteine <=> L-Cystathionine. L-Serine + L-Homocysteine <=> L-Cystathionine + H2O (R01290, EC 4.2.1.22). Catalysed by cystathionine beta-synthase: CBS (100423684).

Reaction sequence 53:
Step 1: IMP <=> N6-(1,2-Dicarboxyethyl)-AMP. GTP + IMP + L-Aspartate <=> GDP + Orthophosphate + N6-(1,2-Dicarboxyethyl)-AMP (R01135, EC 6.3.4.4). Catalysed by adenylosuccinate synthase: ADSS1 (706585), ADSS2 (713580).
Step 2: N6-(1,2-Dicarboxyethyl)-AMP <=> AMP. N6-(1,2-Dicarboxyethyl)-AMP <=> Fumarate + AMP (R01083, EC 4.3.2.2). Catalysed by adenylosuccinate lyase: ADSL.
Step 3: AMP => ADP. ATP + AMP <=> 2 ADP (R00127, EC 2.7.4.3). Catalysed by adenylate kinase: 114674141, AK4 (698560), AK7 (704250), AK5 (706248), AK1 (706338), AK2 (709737), AK8 (714698); adenylate kinase: AK6 (100423692); adenylate/nucleoside-diphosphate kinase: AK9. Alternatively: Nucleoside triphosphate + AMP <=> NDP + ADP (R00333, EC 2.7.4.10). Catalysed by nucleoside-triphosphate--adenylate kinase: AK3 (694714).
Step 4: ADP <=> ATP. ATP + NDP <=> ADP + Nucleoside triphosphate (R00331, EC 2.7.4.6). Catalysed by nucleoside-diphosphate kinase: NME1, NME2, NME4, NME7, NME6, NME3; adenylate/nucleoside-diphosphate kinase: AK9.

Reaction sequence 54:
Step 1: 1-Phosphatidyl-D-myo-inositol <=> 1-Phosphatidyl-1D-myo-inositol 4-phosphate. ATP + 1-Phosphatidyl-D-myo-inositol <=> ADP + 1-Phosphatidyl-1D-myo-inositol 4-phosphate (R03361, EC 2.7.1.67). Catalysed by phosphatidylinositol 4-kinase A: PI4KA (698020); phosphatidylinositol 4-kinase type 2: PI4K2B (693561), PI4K2A (707201); phosphatidylinositol 4-kinase B: PI4KB (710104).
Step 2: 1-Phosphatidyl-1D-myo-inositol 4-phosphate <=> 1-Phosphatidyl-D-myo-inositol 4,5-bisphosphate. ATP + 1-Phosphatidyl-1D-myo-inositol 4-phosphate <=> ADP + 1-Phosphatidyl-D-myo-inositol 4,5-bisphosphate (R03469, EC 2.7.1.68). Catalysed by 1-phosphatidylinositol-4-phosphate 5-kinase: PIP5K1B (700538), PIP5K1A (710007), PIP5K1C (721744); phosphatidylinositol-4-phosphate 5-kinase-like protein 1: PIP5KL1 (705749).
Step 3: 1-Phosphatidyl-D-myo-inositol 4,5-bisphosphate <=> D-myo-Inositol 1,4,5-trisphosphate. 1-Phosphatidyl-D-myo-inositol 4,5-bisphosphate + H2O <=> D-myo-Inositol 1,4,5-trisphosphate + 1,2-Diacyl-sn-glycerol (R03435, EC 3.1.4.11). Catalysed by phosphatidylinositol phospholipase C, gamma-1: PLCG1 (697069); phosphatidylinositol phospholipase C, delta: PLCD1 (696860), PLCD4 (699569), PLCD3 (715924); phosphatidylinositol phospholipase C, beta: PLCB2 (701951), PLCB3 (717764), PLCB1 (718387), PLCB4 (718418); phosphatidylinositol phospholipase C, gamma-2: PLCG2 (714173); phosphatidylinositol phospholipase C, epsilon: PLCE1 (701758); phosphatidylinositol phospholipase C, zeta: PLCZ1 (703293); phosphatidylinositol phospholipase C, eta: PLCH2 (694686), PLCH1 (707243).
Step 4: D-myo-Inositol 1,4,5-trisphosphate <=> 1D-myo-Inositol 1,3,4,5-tetrakisphosphate. ATP + D-myo-Inositol 1,4,5-trisphosphate <=> ADP + 1D-myo-Inositol 1,3,4,5-tetrakisphosphate (R03433, EC 2.7.1.127). Catalysed by 1D-myo-inositol-triphosphate 3-kinase: ITPKB (698185), ITPKA (710541), ITPKC (722078).

Reaction sequence 55:
Step 1: 1D-myo-Inositol 1,3,4,5-tetrakisphosphate <=> 1D-myo-Inositol 1,3,4-trisphosphate. 1D-myo-Inositol 1,3,4,5-tetrakisphosphate + H2O <=> 1D-myo-Inositol 1,3,4-trisphosphate + Orthophosphate (R03430, EC 3.1.3.56). Catalysed by inositol polyphosphate 5-phosphatase INPP5A: INPP5A (719508); inositol polyphosphate 5-phosphatase INPP5J/K: INPP5J (718308), INPP5K (721222).
Step 2: 1D-myo-Inositol 1,3,4-trisphosphate <=> D-myo-Inositol 3,4-bisphosphate. 1D-myo-Inositol 1,3,4-trisphosphate + H2O <=> D-myo-Inositol 3,4-bisphosphate + Orthophosphate (R03427, EC 3.1.3.57). Catalysed by inositol polyphosphate 1-phosphatase: INPP1 (703301).
Step 3: D-myo-Inositol 3,4-bisphosphate <=> 1D-myo-Inositol 3-phosphate. D-myo-Inositol 3,4-bisphosphate + H2O <=> 1D-myo-Inositol 3-phosphate + Orthophosphate (R04372, EC 3.1.3.66). Catalysed by inositol polyphosphate-4-phosphatase: INPP4B (699738), INPP4A (707986).
Step 4: 1D-myo-Inositol 3-phosphate <=> myo-Inositol. 1D-myo-Inositol 3-phosphate + H2O <=> myo-Inositol + Orthophosphate (R01187, EC 3.1.3.25). Catalysed by myo-inositol-1(or 4)-monophosphatase: IMPA1 (701959), IMPA2 (704320).

Reaction sequence 56:
Step 1: [Protein]-L-serine <=> (Xyl)1 (Ser)1. UDP-D-xylose + [Protein]-L-serine <=> UDP + G00154 (R05925, EC 2.4.2.26). Catalysed by protein xylosyltransferase: XYLT2 (705139), XYLT1 (718187).
Step 2: (Xyl)1 (Ser)1 <=> (Gal)1 (Xyl)1 (Ser)1. UDP-D-galactose + G00154 <=> UDP + G00155 (R05926, EC 2.4.1.133). Catalysed by xylosylprotein 4-beta-galactosyltransferase: B4GALT7 (701000).
Step 3: (Gal)1 (Xyl)1 (Ser)1 <=> (Gal)2 (Xyl)1 (Ser)1. UDP-D-galactose + G00155 <=> UDP + G00156 (R05927, EC 2.4.1.134). Catalysed by galactosylxylosylprotein 3-beta-galactosyltransferase: B3GALT6 (703713).
Step 4: (Gal)2 (Xyl)1 (Ser)1 <=> (Gal)2 (GlcA)1 (Xyl)1 (Ser)1. UDP-D-glucuronate + G00156 <=> UDP + G00157 (R05928, EC 2.4.1.135). Catalysed by galactosylgalactosylxylosylprotein 3-beta-glucuronosyltransferase 3: B3GAT3 (718744).

Reaction sequence 57:
Step 1: L-Tryptophan <=> 5-Hydroxy-L-tryptophan. Tetrahydrobiopterin + L-Tryptophan + Oxygen <=> 5-Hydroxy-L-tryptophan + Dihydrobiopterin + H2O (R01814, EC 1.14.16.4). Catalysed by tryptophan 5-monooxygenase: TPH2 (664730), TPH1 (695363).
Step 2: 5-Hydroxy-L-tryptophan <=> Serotonin. 5-Hydroxy-L-tryptophan <=> Serotonin + CO2 (R02701, EC 4.1.1.28). Catalysed by aromatic-L-amino-acid/L-tryptophan decarboxylase: DDC.
Step 3: Serotonin <=> N-Acetylserotonin. Acetyl-CoA + Serotonin <=> CoA + N-Acetylserotonin (R02911, EC 2.3.1.87). Catalysed by arylalkylamine N-acetyltransferase: AANAT (706924).
Step 4: N-Acetylserotonin <=> Melatonin. S-Adenosyl-L-methionine + N-Acetylserotonin <=> S-Adenosyl-L-homocysteine + Melatonin (R03130, EC 2.1.1.4). Catalysed by acetylserotonin O-methyltransferase: ASMT (574350).

Reaction sequence 58 (genes listed for only part of it):
Step 1: L-Histidine <=> Urocanate. L-Histidine <=> Urocanate + Ammonia (R01168, EC 4.3.1.3). Catalysed by histidine ammonia-lyase: HAL (712963).
Step 2: Urocanate <=> 4-Imidazolone-5-propanoate. 4-Imidazolone-5-propanoate <=> Urocanate + H2O (R02914, EC 4.2.1.49). Catalysed by urocanate hydratase: UROC1 (716511).
Step 3: 4-Imidazolone-5-propanoate <=> N-Formimino-L-glutamate. 4-Imidazolone-5-propanoate + H2O <=> N-Formimino-L-glutamate (R02288, EC 3.5.2.7). Catalysed by imidazolonepropionase: AMDHD1 (716970).
Step 4: N-Formimino-L-glutamate <=> N-Formyl-L-glutamate. Reaction R02286. No gene is listed for this step.
Step 5: N-Formyl-L-glutamate <=> L-Glutamate. Reaction R00525. No gene is listed for this step.
Alternative to steps 4-5: N-Formimino-L-glutamate <=> L-Glutamate. 5-Formiminotetrahydrofolate + L-Glutamate <=> Tetrahydrofolate + N-Formimino-L-glutamate (R02287, EC 2.1.2.5). Catalysed by glutamate formiminotransferase / formiminotetrahydrofolate cyclodeaminase: FTCD (721818).

Reaction sequence 59:
Step 1: Glycine + Lipoylprotein <=> [Protein]-S8-aminomethyldihydrolipoyllysine + CO2 (R03425, EC 1.4.4.2). Catalysed by glycine cleavage system P protein (glycine dehydrogenase): GLDC (715563).
Step 2: [Protein]-S8-aminomethyldihydrolipoyllysine + Tetrahydrofolate <=> Dihydrolipoylprotein + 5,10-Methylenetetrahydrofolate + Ammonia (R04125, EC 2.1.2.10). Catalysed by glycine cleavage system T protein (aminomethyltransferase): AMT (706515).
Step 3: Dihydrolipoylprotein <=> Lipoylprotein. Dihydrolipoylprotein + NAD+ <=> Lipoylprotein + NADH + H+ (R03815, EC 1.8.1.4). Catalysed by dihydrolipoyl dehydrogenase: DLD.
Step 4: From the substrate of step 2: Glycine + Tetrahydrofolate <=> Ammonia + 5,10-Methylenetetrahydrofolate. Glycine + Tetrahydrofolate + NAD+ <=> 5,10-Methylenetetrahydrofolate + Ammonia + CO2 + NADH + H+ (R01221, EC 1.4.1.27). Catalysed by glycine cleavage system P protein (glycine dehydrogenase): GLDC; dihydrolipoyl dehydrogenase: DLD; glycine cleavage system T protein (aminomethyltransferase): AMT; glycine cleavage system H protein: 698520, GCSH (717440).

Reaction sequence 60:
Step 1: D-Galactose <=> alpha-D-Galactose (R10619, EC 5.1.3.3). Catalysed by aldose 1-epimerase: GALM (713253).
Step 2: alpha-D-Galactose <=> alpha-D-Galactose 1-phosphate. ATP + alpha-D-Galactose <=> ADP + alpha-D-Galactose 1-phosphate (R01092, EC 2.7.1.6). Catalysed by galactokinase: GALK1 (703873).
Step 3: alpha-D-Galactose 1-phosphate + UDP-glucose <=> UDP-alpha-D-galactose + D-Glucose 1-phosphate. UDP-glucose + alpha-D-Galactose 1-phosphate <=> D-Glucose 1-phosphate + UDP-alpha-D-galactose (R00955, EC 2.7.7.12). Catalysed by UDPglucose--hexose-1-phosphate uridylyltransferase: GALT (106993709).
Step 4: UDP-alpha-D-galactose <=> UDP-glucose. UDP-glucose <=> UDP-alpha-D-galactose (R00291, EC 5.1.3.2). Catalysed by UDP-glucose 4-epimerase: GALE (710553).

Reaction sequence 61:
Step 1: N-Acylsphingosine <=> Galactosylceramide. UDP-alpha-D-galactose + N-Acylsphingosine <=> UDP + Galactosylceramide (R01500, EC 2.4.1.47). Catalysed by ceramide galactosyltransferase: UGT8 (702979).
Step 2: Galactosylceramide <=> Sulfatide. 3'-Phosphoadenylyl sulfate + Galactosylceramide <=> Adenosine 3',5'-bisphosphate + Sulfatide (R04017, EC 2.8.2.11). Catalysed by galactosylceramide sulfotransferase: GAL3ST1 (715998).
Step 3: New starting compound: 1-Alkyl-2-acylglycerol <=> Galactosyl-1-alkyl-2-acylglycerol. 1-Alkyl-2-acylglycerol + UDP-alpha-D-galactose <=> Galactosyl-1-alkyl-2-acylglycerol + UDP (R10804, EC 2.4.1.47). Catalysed by ceramide galactosyltransferase: UGT8.
Step 4: Galactosyl-1-alkyl-2-acylglycerol <=> Seminolipid. 3'-Phosphoadenylyl sulfate + Galactosyl-1-alkyl-2-acylglycerol <=> Adenosine 3',5'-bisphosphate + Seminolipid (R10805, EC 2.8.2.11). Catalysed by galactosylceramide sulfotransferase: GAL3ST1.

Reaction sequence 62 (genes listed for only part of it):
Step 1: Dermatan sulfate <=> (GalNAc)2 (GlcA)1 (LIdoA)1 (S)3. Reaction R07820. No gene is listed for this step.
Step 2: (GalNAc)2 (GlcA)1 (LIdoA)1 (S)3 <=> (GalNAc)2 (GlcA)1 (LIdoA)1 (S)2. G13041 + H2O <=> G13042 + Sulfate (R07821, EC 3.1.6.13). Catalysed by iduronate 2-sulfatase: IDS.
Step 3: (GalNAc)2 (GlcA)1 (LIdoA)1 (S)2 <=> (GalNAc)2 (GlcA)1 (S)2. G13042 + H2O <=> G12336 + L-Iduronic acid (R07822, EC 3.2.1.76). Catalysed by L-iduronidase: IDUA.
Step 4: (GalNAc)2 (GlcA)1 (S)2 <=> (GalNAc)2 (GlcA)1 (S)1. G12336 + H2O <=> G13043 + Sulfate (R07823, EC 3.1.6.12). Catalysed by arylsulfatase B: ARSB (709136).
Step 5: (GalNAc)2 (GlcA)1 (S)1 <=> DWA-2. G13043 + H2O <=> DWA-2 + N-Acetylgalactosamine (R07824, EC 3.2.1.35). Catalysed by hyaluronoglucosaminidase: HYAL3 (106996913), HYAL4 (696128), SPAM1 (696249), HYAL6 (696805), HYAL2 (702484), HYAL1 (702850).

Reaction sequence 63:
Step 1: Acetyl-CoA <=> Malonyl-CoA. ATP + Acetyl-CoA + HCO3- <=> ADP + Orthophosphate + Malonyl-CoA (R00742, EC 6.4.1.2). Catalysed by acetyl-CoA carboxylase / biotin carboxylase 2: ACACB (706909); acetyl-CoA carboxylase / biotin carboxylase 1: ACACA (714218).
Step 2: Malonyl-CoA <=> Malonyl-[acyl-carrier protein]. Malonyl-CoA + Acyl-carrier protein <=> CoA + Malonyl-[acyl-carrier protein] (R01626, EC 2.3.1.39, 2.3.1.85). Catalysed by [acyl-carrier-protein] S-malonyltransferase: MCAT (711556); fatty acid synthase, animal type: FASN.
Step 3: From the substrate of step 1: Acetyl-CoA <=> Acetyl-[acyl-carrier protein]. Acetyl-CoA + Acyl-carrier protein <=> CoA + Acetyl-[acyl-carrier protein] (R01624, EC 2.3.1.85). Catalysed by fatty acid synthase, animal type: FASN.
Step 4: Acetyl-[acyl-carrier protein] + Malonyl-[acyl-carrier protein] <=> Acetoacetyl-[acp]. Reaction R04355 (FASN, OXSM), as in step 1 of reaction sequence 2.

Reaction sequence 64:
Step 1: sn-Glycerol 3-phosphate <=> 1-Acyl-sn-glycerol 3-phosphate. sn-Glycerol 3-phosphate + Acyl-CoA <=> 1-Acyl-sn-glycerol 3-phosphate + CoA (R00851, EC 2.3.1.15). Catalysed by glycerol-3-phosphate O-acyltransferase 1/2: 114675509, GPAM (696042), GPAT2 (707076); glycerol-3-phosphate O-acyltransferase 3/4: GPAT4 (710363), GPAT3 (713204).
Step 2: 1-Acyl-sn-glycerol 3-phosphate <=> Phosphatidate. Phosphatidate + CoA <=> 1-Acyl-sn-glycerol 3-phosphate + Acyl-CoA (R02241, EC 2.3.1.51). Catalysed by lysophosphatidate acyltransferase: AGPAT2 (709753), AGPAT1 (717174); lysocardiolipin and lysophospholipid acyltransferase: LCLAT1 (704859); lysophospholipid acyltransferase 1/2: MBOAT2 (693653), MBOAT1 (706078); lysophosphatidic acid acyltransferase / lysophosphatidylinositol acyltransferase: AGPAT4 (704132), AGPAT3 (713301); lysophosphatidiate acyltransferase: AGPAT5 (716847).
Step 3: Phosphatidate <=> 1,2-Diacyl-sn-glycerol. Phosphatidate + H2O <=> 1,2-Diacyl-sn-glycerol + Orthophosphate (R02239, EC 3.1.3.4). Catalysed by phospholipid phosphatase: PLPP1 (706539), PLPP3 (715993), PLPP2 (721004); phosphatidate phosphatase LPIN: LPIN2 (695641), LPIN3 (696329), LPIN1 (697682).
Step 4: 1,2-Diacyl-sn-glycerol <=> Triacylglycerol. Triacylglycerol + CoA <=> 1,2-Diacyl-sn-glycerol + Acyl-CoA (R02251, EC 2.3.1.20). Catalysed by diacylglycerol O-acyltransferase 1: DGAT1 (701489); diacylglycerol O-acyltransferase 2: DGAT2 (696549); 2-acylglycerol O-acyltransferase 3: MOGAT3 (714110).

Reaction sequence 65:
Step 1: D-Fructose 6-phosphate <=> D-Glucosamine 6-phosphate. L-Glutamine + D-Fructose 6-phosphate <=> L-Glutamate + D-Glucosamine 6-phosphate (R00768, EC 2.6.1.16). Catalysed by glutamine---fructose-6-phosphate transaminase (isomerizing): GFPT1 (574376), GFPT2 (715826).
Step 2: D-Glucosamine 6-phosphate <=> N-Acetyl-D-glucosamine 6-phosphate. Acetyl-CoA + D-Glucosamine 6-phosphate <=> CoA + N-Acetyl-D-glucosamine 6-phosphate (R02058, EC 2.3.1.4). Catalysed by glucosamine-phosphate N-acetyltransferase: GNPNAT1 (693834).
Step 3: N-Acetyl-D-glucosamine 6-phosphate <=> N-Acetyl-alpha-D-glucosamine 1-phosphate (R08193, EC 5.4.2.3). Catalysed by phosphoacetylglucosamine mutase: PGM3 (694464).

The pathway described above: Metabolic pathways - Macaca mulatta (rhesus monkey)
KEGG pathway mcc01100
